One subsystem of phaeogem Phytophthora infestans, a genome-scale metabolic model of Phytophthora infestans: 4 reactions and 23 genes.

- ATP + dTMP => ADP + dTDP in the cytosol. ATP:dTMP phosphotransferase, encoded by PITG_02221T0.
- ATP + dTDP => dTTP + ADP in the cytosol. ATP:nucleoside-diphosphate phosphatransferase, encoded by (PITG_08761T0) or (PITG_09596T0) or (PITG_09092T0) or (PITG_20285T0) or (PITG_05998T0) or (PITG_14048T0 and PITG_01992T0 and PITG_11555T0) or (PITG_03634T0) or (PITG_05714T0 and PITG_12272T0 and PITG_18386T0 and PITG_20115T0 and PITG_18373T0 and PITG_05709T0) or (PITG_10077T0) or (PITG_20115T0) or (PITG_00765T0) or (PITG_02221T0) or (PITG_02107T0) or (PITG_03296T0).
- ATP + dCMP => ADP + dCDP in the cytosol. ATP:CMP phosphotransferase, encoded by (PITG_10077T0) or (PITG_00765T0) or (PITG_20285T0) or (PITG_05564T0) or (PITG_20115T0) or (PITG_01547T0) or (PITG_20762T0).
- ATP + dCDP => ADP + dCTP in the cytosol. ATP:nucleoside-diphosphate phosphatransferase, encoded by (PITG_09092T0) or (PITG_20285T0) or (PITG_08761T0) or (PITG_10077T0) or (PITG_09596T0) or (PITG_05998T0) or (PITG_03634T0) or (PITG_00765T0) or (PITG_02221T0) or (PITG_02107T0) or (PITG_14048T0 and PITG_01992T0 and PITG_11555T0) or (PITG_20115T0) or (PITG_05714T0 and PITG_12272T0 and PITG_18386T0 and PITG_20115T0 and PITG_18373T0 and PITG_05709T0) or (PITG_03296T0).

Genes: PITG_09092T0, PITG_20285T0, PITG_08761T0, PITG_10077T0, PITG_09596T0, PITG_05998T0, PITG_03634T0, PITG_00765T0, PITG_02221T0, PITG_02107T0, PITG_14048T0, PITG_01992T0, PITG_11555T0, PITG_20115T0, PITG_05714T0, PITG_12272T0, PITG_18386T0, PITG_18373T0, PITG_05709T0, PITG_03296T0, PITG_05564T0, PITG_01547T0, PITG_20762T0

Subsystem: pyrimidine deoxyribonucleotide phosphorylation